# Cyanoamino acid metabolism - Arthrobacter sp. Hiyo4
KEGG pathway arty00460
Organism: Arthrobacter sp. Hiyo4 (Prokaryotes > Bacteria > Actinomycetota > Arthrobacter)
The steps and any description are KEGG's general ones. This genome's genes are matched to them by orthology.
Class: Metabolism > Metabolism of other amino acids

Reactions:
- L-Asparagine => L-Aspartate. L-Asparagine + H2O <=> L-Aspartate + Ammonia (R00485, EC 3.5.1.1). Catalysed by L-asparaginase: AHiyo4_01750.
- Glycine <=> L-Serine. 5,10-Methylenetetrahydrofolate + Glycine + H2O <=> Tetrahydrofolate + L-Serine (R00945, EC 2.1.2.1). Catalysed by glycine hydroxymethyltransferase: AHiyo4_02140, AHiyo4_12980, AHiyo4_40670.

Other genes on the map:
- AHiyo4_36590: beta-glucosidase
- AHiyo4_43000: beta-glucosidase
